One subsystem of AGORA 1.03 Rudanella lutea DSM 19387, a genome-scale metabolic model of Rudanella lutea DSM 19387: 9 reactions and 11 genes.

1. 1-pyrroline-5-carboxylate dehydrogenase, EC 1.2.1.88, 1.5.1.12
   1-Pyrroline-5-carboxylate + 2 H2O + NAD+ -> L-glutamate(1-) + H+ + NADH  (cytosol)
   Genes: g.29244.CDS.2012

2. Glutamine Synthetase, EC 6.3.1.2
   ATP + L-glutamate(1-) + Ammonium -> ADP + L-glutamine + H+ + phosphate  (cytosol)
   Genes: 1089547.3.peg.872

3. glutaminase, EC 1.4.1.13, 1.4.7.1, 3.5.1.2
   L-glutamine + H2O -> L-glutamate(1-) + Ammonium  (cytosol)
   Genes: g.29244.CDS.2483 or g.29244.CDS.1924

4. glutamate dehydrogenase (NAD), EC 1.4.1.2, 1.4.1.3, 1.4.1.4
   L-glutamate(1-) + H2O + NAD+ -> 2-Oxoglutarate + H+ + NADH + Ammonium  (cytosol)
   Genes: 1089547.3.peg.2819

5. D-alanine transaminase, EC 2.6.1.21
   2-Oxoglutarate + D-alanine <-> D-Glutamate + pyruvate  (cytosol)
   Genes: g.29244.CDS.2845

6. glutamate racemase, EC 5.1.1.3
   D-Glutamate <-> L-glutamate(1-)  (cytosol)
   Genes: 1089547.3.peg.3224

7. L-Glutamate:NADP+ oxidoreductase (transaminating)
   2 L-glutamate(1-) + NADP+ <-> 2-Oxoglutarate + L-glutamine + H+ + NADPH  (cytosol)
   Genes: g.29244.CDS.530 and g.29244.CDS.783

8. glutamate synthase (NADPH), EC 1.4.1.13
   2-Oxoglutarate + L-glutamine + H+ + NADPH -> 2 L-glutamate(1-) + NADP+  (cytosol)
   Genes: 1089547.3.peg.586 or 1089547.3.peg.588

9. 1-pyrroline-5-carboxylate dehydrogenase, EC 1.2.1.88, 1.5.1.12
   L-Glutamate 5-semialdehyde + H2O + NAD+ -> L-glutamate(1-) + 2 H+ + NADH  (cytosol)
   Genes: g.29244.CDS.2012

Genes: g.29244.CDS.2845, 1089547.3.peg.872, 1089547.3.peg.2819, g.29244.CDS.2483, g.29244.CDS.1924, g.29244.CDS.530, g.29244.CDS.783, 1089547.3.peg.3224, 1089547.3.peg.586, 1089547.3.peg.588, g.29244.CDS.2012

Subsystem: Glutamate metabolism